L-histidine biosynthesis in an organism or community that the file does not name
Subsystem of bin_022 (David-Lee86/min-com-choc), a genome-scale metabolic model of an organism or community that the file does not name. It holds 10 reactions and 12 genes.

1. L-Histidinol-phosphate phosphohydrolase (HISTIDPHOS-RXN)
   L-histidinol phosphate + H2O => histidinol + phosphate  (cytosol)
   Genes: bin_022_contig111_132713_133282_+

2. L-Histidinol:NAD+ oxidoreductase (HISTOLDEHYD-RXN)
   histidinol + NAD+ <=> H+ + histidinal + NADH  (cytosol)

3. L-Histidinal:NAD+ oxidoreductase (HISTALDEHYD-RXN)
   histidinal + NAD+ + H2O => 2 H+ + L-histidine + NADH  (cytosol)

4. Phosphoribosyl-ATP pyrophosphohydrolase (HISTPRATPHYD-RXN)
   1-(5-phospho-β-D-ribosyl)-ATP + H2O => 1-(5-phospho-β-D-ribosyl)-AMP + diphosphate + H+  (cytosol)
   Genes: (bin_022_contig93_23550_23852_+) or (bin_022_contig24_3622_3777_+) or (bin_022_contig20_26352_26753_-)

5. 1-(5-phospho-D-ribosyl)-AMP 1,6-hydrolase (HISTCYCLOHYD-RXN)
   1-(5-phospho-β-D-ribosyl)-AMP + H2O => 1-(5-phospho-β-D-ribosyl)-5-[(5-phosphoribosylamino)methylideneamino]imidazole-4-carboxamide  (cytosol)
   Genes: (bin_022_contig93_23550_23852_+) or (bin_022_contig24_3622_3777_+)

6. N-(5'-Phospho-D-ribosylformimino)-5-amino-1- (PRIBFAICARPISOM-RXN)
   1-(5-phospho-β-D-ribosyl)-5-[(5-phosphoribosylamino)methylideneamino]imidazole-4-carboxamide => phosphoribulosylformimino-AICAR-phosphate  (cytosol)
   Genes: (bin_022_contig20_28277_28867_-) or (bin_022_contig93_23550_23852_+) or (bin_022_contig24_3622_3777_+) or (bin_022_contig20_27513_28277_-)

7. Imidazole-glycerol-3-phosphate synthase (GLUTAMIDOTRANS-RXN)
   phosphoribulosylformimino-AICAR-phosphate + L-glutamine => H+ + L-glutamate + D-erythro-1-(imidazol-4-yl)-glycerol 3-phosphate + 5-amino-1-(5-phospho-D-ribosyl)imidazole-4-carboxamide  (cytosol)

8. D-erythro-1-(Imidazol-4-yl)glycerol 3-phosphate hydro-lyase (IMIDPHOSDEHYD-RXN)
   D-erythro-1-(imidazol-4-yl)-glycerol 3-phosphate => 3-(imidazol-4-yl)-2-oxopropyl phosphate + H2O  (cytosol)
   Genes: bin_022_contig20_29889_30485_-

9. 5-Amino-2-oxopentanoate:2-oxoglutarate aminotransferase (HISTAMINOTRANS-RXN)
   L-histidinol phosphate + 2-oxoglutarate <=> 3-(imidazol-4-yl)-2-oxopropyl phosphate + L-glutamate  (cytosol)
   Genes: (bin_022_contig31_24982_25563_-) or (bin_022_contig102_63532_63738_+) or (bin_022_contig102_62607_63422_+) or (bin_022_contig31_24494_24952_-)

10. 1-(5-Phospho-D-ribosyl)-ATP:pyrophosphate phosphoribosyl-transferase (ATPPHOSPHORIBOSYLTRANS-RXN)
   1-(5-phospho-β-D-ribosyl)-ATP + diphosphate <=> ATP + 5-phospho-α-D-ribose 1-diphosphate  (cytosol)
   Genes: bin_022_contig115_3_710_+

Genes: bin_022_contig20_29889_30485_-, bin_022_contig20_28277_28867_-, bin_022_contig93_23550_23852_+, bin_022_contig24_3622_3777_+, bin_022_contig20_27513_28277_-, bin_022_contig111_132713_133282_+, bin_022_contig20_26352_26753_-, bin_022_contig115_3_710_+, bin_022_contig31_24982_25563_-, bin_022_contig102_63532_63738_+, bin_022_contig102_62607_63422_+, bin_022_contig31_24494_24952_-